One subsystem of AGORA2 Bacillus atrophaeus ATCC 9372 2, a genome-scale metabolic model of Bacillus atrophaeus ATCC 9372 2, version 2.01: 15 reactions and 30 genes.

reaction | equation | compartment | EC | gene rule | PMID
Phosphoacetylglucosamine Mutase | N-acetyl-D-glucosamine 6-phosphate(2-) ⇌ N-Acetyl-D-glucosamine 1-phosphate | cytosol | 5.4.2.3 | BATR722_RS08095 or WP_003325569.1 | -
UDP-N-Acetylglucosamine Diphosphorylase | N-Acetyl-D-glucosamine 1-phosphate + H+ + UTP → Diphosphate + UDP-N-acetyl-alpha-D-glucosamine(2-) | cytosol | 2.7.7.23 | 723892.3.1210_5_4.peg | -
UDP-N-acetylglucosamine 2-epimerase | UDP-N-acetyl-alpha-D-glucosamine(2-) ⇌ UDP-N-acetyl-D-mannosamine | cytosol | 5.1.3.14 | BATR722_RS04995 or WP_003326696.1 | -
beta-1,4-N-acetylmannosaminyltransferase | UDP-N-acetyl-D-mannosamine + Undecaprenyl diphospho N-acetyl-glucosamine ⇌ N-Acetyl-beta-D-mannosaminyl-1,4-N-acetyl-D- glucosaminyldiphosphoundecaprenol + H+ + UDP | cytosol | 2.4.1.187 | BATR722_RS06145 or BATR722_RS05030 or WP_003326686.1 | -
UDP-N-acetyl-D-glucosamine 2-epimerase (Hydrolysis) | H2O + UDP-N-acetyl-alpha-D-glucosamine(2-) ⇌ N-acetyl-D-mannosamine + H+ + UDP | cytosol | 3.2.1.183, 5.1.3.14, 5.1.3.7 | BATR722_RS04995 or WP_003326696.1 | -
N-acetylneuraminate synthase | N-acetyl-D-mannosamine + H2O + Phosphoenolpyruvate → N-acetylneuraminate + phosphate | cytosol | 2.5.1.56, 4.1.3.19 | BATR722_RS01040 or WP_003324954.1 | -
UDP-N-Acetylglucosamine 4-Epimerase | UDP-N-acetyl-alpha-D-glucosamine(2-) ⇌ UDP-N-acetyl-D-galactosamine(2-) | cytosol | 5.1.3.7 | BATR722_RS13560 or WP_003326317.1 or BATR722_RS17895 or BATR722_RS01065 | -
UDP-N-acetylglucosamine 1-carboxyvinyltransferase (EC 2.5.1.7) | Phosphoenolpyruvate + UDP-N-acetyl-alpha-D-glucosamine(2-) ⇌ phosphate + UDP-N-acetyl-3-O-(1-carboxyvinyl)-D-glucosamine | cytosol | 2.5.1.7 | murA [WP_003326563.1] or AAHT65_RS04425 [WP_003326527.1] or BATR722_RS00950 or BATR722_RS00780 | -
N-Acetylneuraminate 9-Phosphate Pyruvate-Lyase (Pyruvate-Phosphorylating) | N-acetyl-D-mannosamine 6-phosphate(2-) + H2O + Phosphoenolpyruvate → N-Acetylneuraminate 9-phosphate + phosphate | cytosol | 2.5.1.57 | WP_003324954.1 | -
N-Acetylglucosamine-6-Phosphate Deacetylase | N-acetyl-D-glucosamine 6-phosphate(2-) + H2O → Acetate + D-Glucosamine 6-phosphate | cytosol | 3.5.1.25 | BATR722_RS04680 or WP_003326767.1 | -
Glucosamine-6-Phosphate Deaminase | D-Glucosamine 6-phosphate + H2O → D-Fructose 6-phosphate + Ammonium | cytosol | 3.5.99.6 | BATR722_RS04685 or WP_003327947.1 or BATR722_RS06245 or WP_003326766.1 | -
Glutamine-Fructose-6-Phosphate Transaminase | D-Fructose 6-phosphate + L-glutamine → D-Glucosamine 6-phosphate + L-glutamate | cytosol | 2.6.1.16 | 723892.3.1264.peg or 723892.3.1271.peg | -
Hexosaminidase | N,N-diacetylchitobiose + H2O ⇌ 2 N-acetyl-D-glucosamine | cytosol | 3.2.1.52 | BATR722_RS05885 | -
CDPglucose 4,6-hydro-lyase | CDPglucose → CDP-4-dehydro-6-deoxy-D-glucose + H2O | cytosol | 4.2.1.45 | BATR722_RS10310 or (WP_013390703.1 or BATR722_RS13865) | -
UDPglucosamine 4-epimerase | UDP-glucosamine ⇌ UDP-galactosamine | cytosol | - | BATR722_RS13560 or WP_003326317.1 or BATR722_RS01065 or BATR722_RS17895 | -

Subsystem: Aminosugar metabolism